# Metabolic pathways - Plautia stali symbiont (part 6 of 8)
KEGG pathway psts01100
Organism: Plautia stali symbiont (Prokaryotes > Bacteria > Enterobacteria > unclassified Enterobacteriaceae)
Derived from the reference map by orthology, which does not show that the pathway is active here.
Only part of this genome's gene assignments is listed here.

## Further reactions
Propanoyl-CoA <=> 2-Methylacetoacetyl-CoA. Propanoyl-CoA + Acetyl-CoA <=> CoA + 2-Methylacetoacetyl-CoA (R00927, EC 2.3.1.16). Catalysed by acetyl-CoA acyltransferase: E05_20160.
2,5-Dichloro-4-oxohex-2-enedioate <=> 2,5-Dichloro-carboxymethylenebut-2-en-4-olide. 2,5-Dichloro-carboxymethylenebut-2-en-4-olide + H2O <=> 2,5-Dichloro-4-oxohex-2-enedioate (R06835, EC 3.1.1.45). Catalysed by carboxymethylenebutenolidase: ysgA (E05_20340), E05_44190.
Fumarate <=> L-Aspartate. L-Aspartate <=> Fumarate + Ammonia (R00490, EC 4.3.1.1). Catalysed by aspartate ammonia-lyase: E05_19930.
L-Glutamate <=> L-Glutamine. L-Glutamine + H2O <=> L-Glutamate + Ammonia (R00256, EC 3.5.1.2, 6.3.5.5). Catalysed by glutaminase: E05_27640; carbamoyl-phosphate synthase large subunit: E05_44350; carbamoyl-phosphate synthase small subunit: E05_44340.
2-Oxoglutaramate <=> 2-Oxoglutarate. 2-Oxoglutaramate + H2O <=> 2-Oxoglutarate + Ammonia (R00269, EC 3.5.1.3). Catalysed by omega-amidase: E05_47250.
L-Glutamate <=> D-Glutamate (R00260, EC 5.1.1.3). Catalysed by glutamate racemase: murI (E05_01090).
2-Oxoglutarate <=> L-Glutamate. 2 L-Glutamate + NADP+ <=> L-Glutamine + 2-Oxoglutarate + NADPH + H+ (R00114, EC 1.4.1.13). Catalysed by glutamate synthase (NADPH) large chain: E05_19720.
L-Glutamate <=> (S)-1-Pyrroline-5-carboxylate. (S)-1-Pyrroline-5-carboxylate + NAD+ + 2 H2O <=> L-Glutamate + NADH + H+ (R00707, EC 1.2.1.88). Catalysed by RHH-type transcriptional regulator, proline utilization regulon repressor / proline dehydrogenase / delta 1-pyrroline-5-carboxylate dehydrogenase: E05_34080.
Glyoxylate <=> Glycolate. Glycolate + NADP+ <=> Glyoxylate + NADPH + H+ (R00465, EC 1.1.1.79). Catalysed by glyoxylate/hydroxypyruvate reductase: E05_05390, E05_36090.
(4R)-4-Hydroxy-2-oxoglutarate <=> L-erythro-4-Hydroxyglutamate. L-erythro-4-Hydroxyglutamate + 2-Oxoglutarate <=> (4R)-4-Hydroxy-2-oxoglutarate + L-Glutamate (R05052, EC 2.6.1.1). Catalysed by aspartate aminotransferase: aatA, E05_13820; aspartate aminotransferase: E05_10790.
L-erythro-4-Hydroxyglutamate <=> L-1-Pyrroline-3-hydroxy-5-carboxylate. L-1-Pyrroline-3-hydroxy-5-carboxylate + NAD+ + 2 H2O <=> L-erythro-4-Hydroxyglutamate + NADH + H+ (R04444, EC 1.2.1.88). Catalysed by RHH-type transcriptional regulator, proline utilization regulon repressor / proline dehydrogenase / delta 1-pyrroline-5-carboxylate dehydrogenase: E05_34080.
L-erythro-4-Hydroxyglutamate <=> L-1-Pyrroline-3-hydroxy-5-carboxylate. L-1-Pyrroline-3-hydroxy-5-carboxylate + NADP+ + 2 H2O <=> L-erythro-4-Hydroxyglutamate + NADPH + H+ (R04445, EC 1.2.1.88). Catalysed by RHH-type transcriptional regulator, proline utilization regulon repressor / proline dehydrogenase / delta 1-pyrroline-5-carboxylate dehydrogenase: E05_34080.
L-erythro-4-Hydroxyglutamate <=> L-4-Hydroxyglutamate semialdehyde. L-erythro-4-Hydroxyglutamate + NADH + H+ <=> L-4-Hydroxyglutamate semialdehyde + NAD+ + H2O (R05051, EC 1.2.1.88). Catalysed by RHH-type transcriptional regulator, proline utilization regulon repressor / proline dehydrogenase / delta 1-pyrroline-5-carboxylate dehydrogenase: E05_34080.
Pyridoxine <=> Pyridoxine phosphate. ATP + Pyridoxine <=> ADP + Pyridoxine phosphate (R01909, EC 2.7.1.35). Catalysed by pyridoxine kinase: E05_12920.
Glycine <=> L-2-Amino-3-oxobutanoic acid. Acetyl-CoA + Glycine <=> CoA + L-2-Amino-3-oxobutanoic acid (R00371, EC 2.3.1.29). Catalysed by glycine C-acetyltransferase: E05_31610.
Glycine <=> L-Threonine. L-Threonine <=> Glycine + Acetaldehyde (R00751, EC 4.1.2.48). Catalysed by threonine aldolase: E05_10240.
L-Threonine <=> L-2-Amino-3-oxobutanoic acid. L-Threonine + NAD+ <=> L-2-Amino-3-oxobutanoic acid + NADH + H+ (R01465, EC 1.1.1.103). Catalysed by threonine 3-dehydrogenase: E05_31620.
Carbamoyl phosphate + Oxamate <=> Oxalureate. Carbamoyl phosphate + Oxamate <=> Orthophosphate + Oxalureate (R02937, EC 2.1.3.5). Catalysed by oxamate carbamoyltransferase: E05_03720.
L-Aspartate <=> D-Aspartate (R00491, EC 5.1.1.13). Catalysed by aspartate racemase: E05_25020.
Acetate <=> Acetyl adenylate. ATP + Acetate <=> Diphosphate + Acetyl adenylate (R00316, EC 6.2.1.1). Catalysed by acetyl-CoA synthetase: E05_43920.
Acetyl adenylate <=> Acetyl-CoA. Acetyl adenylate + CoA <=> AMP + Acetyl-CoA (R00236, EC 6.2.1.1). Catalysed by acetyl-CoA synthetase: E05_43920.
Acetaldehyde <=> Acetate. Acetaldehyde + NADP+ + H2O <=> Acetate + NADPH + H+ (R00711, EC 1.2.1.-). Catalysed by aldehyde dehydrogenase: E05_35990, aldA (E05_48920).
Methylphosphonate <=> alpha-D-Ribose 1-methylphosphonate 5-triphosphate. ATP + Methylphosphonate <=> alpha-D-Ribose 1-methylphosphonate 5-triphosphate + Adenine (R10185, EC 2.7.8.37). Catalysed by alpha-D-ribose 1-methylphosphonate 5-triphosphate synthase subunit PhnL: E05_42980; alpha-D-ribose 1-methylphosphonate 5-triphosphate synthase subunit PhnH: E05_42930; alpha-D-ribose 1-methylphosphonate 5-triphosphate synthase subunit PhnG: E05_42920.
alpha-D-Ribose 1-methylphosphonate 5-triphosphate <=> alpha-D-Ribose 1-methylphosphonate 5-phosphate. alpha-D-Ribose 1-methylphosphonate 5-triphosphate + H2O <=> alpha-D-Ribose 1-methylphosphonate 5-phosphate + Diphosphate (R10186, EC 3.6.1.63). Catalysed by alpha-D-ribose 1-methylphosphonate 5-triphosphate diphosphatase: E05_42990.
alpha-D-Ribose 1-methylphosphonate 5-phosphate <=> alpha-D-Ribose 1,2-cyclic phosphate 5-phosphate. alpha-D-Ribose 1-methylphosphonate 5-phosphate + S-Adenosyl-L-methionine + Reduced acceptor <=> alpha-D-Ribose 1,2-cyclic phosphate 5-phosphate + Methane + L-Methionine + 5'-Deoxyadenosine + Acceptor (R10204, EC 4.7.1.1). Catalysed by alpha-D-ribose 1-methylphosphonate 5-phosphate C-P lyase: E05_42960.
D-Ribose 1,5-bisphosphate <=> 5-Phospho-alpha-D-ribose 1-diphosphate. D-Ribose 1,5-bisphosphate + ATP <=> 5-Phospho-alpha-D-ribose 1-diphosphate + ADP (R06836, EC 2.7.4.23). Catalysed by ribose 1,5-bisphosphokinase: E05_43000.
Acetyl phosphate <=> Acetate. Acetyl phosphate + H2O <=> Acetate + Orthophosphate (R00317, EC 3.6.1.7). Catalysed by acylphosphatase: E05_11270.
Pyruvate <=> Acetyl-CoA. Pyruvate + CoA + NAD+ <=> Acetyl-CoA + CO2 + NADH + H+ (R00209, EC 1.2.1.104). Catalysed by pyruvate dehydrogenase E1 component: E05_02340; dihydrolipoyl dehydrogenase: E05_02360; pyruvate dehydrogenase E2 component (dihydrolipoyllysine-residue acetyltransferase): aceF (E05_02350).
Pyruvate <=> Acetyl-CoA. Acetyl-CoA + Formate <=> CoA + Pyruvate (R00212, EC 2.3.1.54). Catalysed by formate C-acetyltransferase: E05_10500.
Pyruvate <=> (R)-Lactate. (R)-Lactate + NAD+ <=> Pyruvate + NADH + H+ (R00704, EC 1.1.1.28). Catalysed by D-lactate dehydrogenase (quinone): E05_09010; D-lactate dehydrogenase: E05_17100.
Pyruvate <=> L-Cysteine. L-Cysteine + H2O <=> Hydrogen sulfide + Pyruvate + Ammonia (R00782, EC 4.4.1.13). Catalysed by cysteine-S-conjugate beta-lyase: E05_43570.
L-Cystine <=> Thiocysteine. L-Cystine + H2O <=> Pyruvate + Ammonia + Thiocysteine (R02408, EC 4.4.1.13). Catalysed by cysteine-S-conjugate beta-lyase: E05_43570.
L-Cysteate <=> 3-Sulfopyruvate. L-Cysteate + 2-Oxoglutarate <=> 3-Sulfopyruvate + L-Glutamate (R02433, EC 2.6.1.1). Catalysed by aspartate aminotransferase: aatA, E05_13820; aspartate aminotransferase: E05_10790.
D-Alanine <=> D-Alanyl-D-alanine. ATP + 2 D-Alanine <=> ADP + Orthophosphate + D-Alanyl-D-alanine (R01150, EC 6.3.2.4). Catalysed by D-alanine-D-alanine ligase: E05_02070.
Pyruvate <=> Mercaptopyruvate. Mercaptopyruvate + Thioredoxin <=> Hydrogen sulfide + Pyruvate + Thioredoxin disulfide (R03105, EC 2.8.1.2). Catalysed by thiosulfate/3-mercaptopyruvate sulfurtransferase: E05_26810.
Pyruvate <=> Acetate. Pyruvate + Ubiquinone + H2O <=> Acetate + Ubiquinol + CO2 (R03145, EC 1.2.5.1). Catalysed by pyruvate dehydrogenase (quinone): E05_10260, poxb3 (E05_42860).
3-Sulfinylpyruvate <=> 3-Sulfino-L-alanine. 3-Sulfino-L-alanine + 2-Oxoglutarate <=> 3-Sulfinylpyruvate + L-Glutamate (R02619, EC 2.6.1.1). Catalysed by aspartate aminotransferase: aatA, E05_13820; aspartate aminotransferase: E05_10790.
L-Cysteine + [Enzyme]-cysteine <=> [Enzyme]-S-sulfanylcysteine. [Enzyme]-cysteine + L-Cysteine <=> [Enzyme]-S-sulfanylcysteine + L-Alanine (R07460, EC 2.8.1.7). Catalysed by cysteine desulfurase: E05_26860.
Pyruvate <=> (R)-Lactate. (R)-Lactate + Quinone <=> Pyruvate + Hydroquinone (R11591, EC 1.1.5.12). Catalysed by D-lactate dehydrogenase (quinone): E05_09010.
Mercaptopyruvate <=> L-Cysteine. L-Cysteine + 2-Oxoglutarate <=> Mercaptopyruvate + Glutamate (R00896, EC 2.6.1.1). Catalysed by aspartate aminotransferase: aatA, E05_13820; aspartate aminotransferase: E05_10790.
Phosphoenolpyruvate <=> Pyruvate. Nucleoside triphosphate + Pyruvate <=> NDP + Phosphoenolpyruvate (R02320, EC 2.7.1.40). Catalysed by pyruvate kinase: E05_12590.
Oxaloacetate <=> L-Aspartate. L-Aspartate + H2O + Oxygen <=> Oxaloacetate + Ammonia + Hydrogen peroxide (R00357, EC 1.4.3.16). Catalysed by L-aspartate oxidase: E05_27340.
2-Oxoglutarate <=> Succinyl-CoA. 2-Oxoglutarate + CoA + NAD+ <=> Succinyl-CoA + CO2 + NADH + H+ (R08549, EC 1.2.1.105). Catalysed by 2-oxoglutarate dehydrogenase E1 component: E05_08190; dihydrolipoyl dehydrogenase: E05_02360; 2-oxoglutarate dehydrogenase E2 component (dihydrolipoamide succinyltransferase): E05_08200.
D-Glutamate <=> D-Glutamine. D-Glutamine + H2O <=> D-Glutamate + Ammonia (R01579, EC 3.5.1.2). Catalysed by glutaminase: E05_27640.
Long-chain acyl-[acyl-carrier protein] <=> 5'-Methylthioadenosine. Acyl-[acyl-carrier protein] + S-Adenosyl-L-methionine <=> Acyl-carrier protein + 5'-Methylthioadenosine + N-Acyl-L-homoserine lactone (R08940, EC 2.3.1.184). Catalysed by acyl homoserine lactone synthase: E05_37800.
(S)-Methylmalonate semialdehyde <=> Propanoyl-CoA. (S)-Methylmalonate semialdehyde + CoA + NAD+ <=> Propanoyl-CoA + CO2 + NADH + H+ (R00935, EC 1.2.1.27). Catalysed by malonate-semialdehyde dehydrogenase (acetylating) / methylmalonate-semialdehyde dehydrogenase: mmsA.
(9Z,12Z,15Z)-Octadecatrienoic acid <=> Phosphatidylcholine. Phosphatidylcholine + H2O <=> 1-Acyl-sn-glycero-3-phosphocholine + (9Z,12Z,15Z)-Octadecatrienoic acid (R07859, EC 3.1.1.4). Catalysed by phospholipase A1/A2: E05_20450.
(9Z,12Z,15Z)-Octadecatrienoic acid <=> Phosphatidylcholine. Phosphatidylcholine + H2O <=> 2-Acyl-sn-glycero-3-phosphocholine + (9Z,12Z,15Z)-Octadecatrienoic acid (R07860, EC 3.1.1.32). Catalysed by phospholipase A1/A2: E05_20450.
D-Phenylalanine <=> Phenylpyruvate. D-Phenylalanine + H2O + Quinone <=> Phenylpyruvate + Ammonia + Hydroquinone (R01374, EC 1.4.5.1). Catalysed by D-amino-acid dehydrogenase: E05_15550.
L-Phenylalanine <=> N-Acetyl-L-phenylalanine. Acetyl-CoA + L-Phenylalanine <=> CoA + N-Acetyl-L-phenylalanine (R00693, EC 2.3.1.53). Catalysed by L-phenylalanine/L-methionine N-acetyltransferase: E05_39780, yhhY (E05_45590).
L-Phenylalanine <=> 2-Phenylacetamide. L-Phenylalanine + Oxygen <=> 2-Phenylacetamide + CO2 (R00698, EC 1.11.1.21). Catalysed by catalase-peroxidase: katG (E05_47240).
Mandelonitrile <=> Prunasin. Prunasin + H2O <=> Mandelonitrile + D-Glucose (R02558, EC 3.2.1.21). Catalysed by beta-glucosidase: E05_09030.
Prunasin <=> Amygdalin. Prunasin + D-Glucose <=> Amygdalin + H2O (R02985, EC 3.2.1.21). Catalysed by beta-glucosidase: E05_09030.
Quercetin <=> Isoquercitrin. Isoquercitrin + H2O <=> Quercetin + beta-D-Glucose (R13065, EC 3.2.1.21). Catalysed by beta-glucosidase: E05_09030.
4-Coumaryl alcohol <=> p-Hydroxyphenyl lignin (R04007, EC 1.11.1.21). Catalysed by catalase-peroxidase: katG.
Coniferyl alcohol <=> Guaiacyl lignin (R02596, EC 1.11.1.21). Catalysed by catalase-peroxidase: katG.
Sinapyl alcohol <=> Syringyl lignin (R03919, EC 1.11.1.21). Catalysed by catalase-peroxidase: katG.
Itaconate <=> Itaconyl-CoA. ATP + Itaconate + CoA <=> ADP + Orthophosphate + Itaconyl-CoA (R02404, EC 6.2.1.5). Catalysed by succinyl-CoA synthetase alpha subunit: sucD; succinyl-CoA synthetase beta subunit: sucC.
2-Deoxy-5-keto-D-gluconic acid 6-phosphate <=> 2-Deoxy-5-keto-D-gluconic acid. 2-Deoxy-5-keto-D-gluconic acid + ATP <=> 2-Deoxy-5-keto-D-gluconic acid 6-phosphate + ADP (R05661, EC 2.7.1.92). Catalysed by 5-dehydro-2-deoxygluconokinase: E05_41770.
D-Ribulose 5-phosphate <=> D-Ribulose. ATP + D-Ribulose <=> ADP + D-Ribulose 5-phosphate (R01526, EC 2.7.1.16). Catalysed by L-ribulokinase: E05_13120.
GTP <=> GMP. GTP + H2O <=> GMP + Diphosphate (R00426, EC 3.6.1.9). Catalysed by nucleoside triphosphate diphosphatase: E05_46150.
GTP <=> Guanosine 3'-diphosphate 5'-triphosphate. ATP + GTP <=> AMP + Guanosine 3'-diphosphate 5'-triphosphate (R00429, EC 2.7.6.5). Catalysed by GTP pyrophosphokinase: E05_46160; GTP diphosphokinase / guanosine-3',5'-bis(diphosphate) 3'-diphosphatase: spoT (E05_06090).
Guanosine 3'-diphosphate 5'-triphosphate <=> Guanosine 3',5'-bis(diphosphate). Guanosine 3'-diphosphate 5'-triphosphate + H2O <=> Guanosine 3',5'-bis(diphosphate) + Orthophosphate (R03409, EC 3.6.1.11, 3.6.1.40). Catalysed by exopolyphosphatase / guanosine-5'-triphosphate,3'-diphosphate pyrophosphatase: E05_26370.
Guanosine 3',5'-bis(diphosphate) <=> GDP. Guanosine 3',5'-bis(diphosphate) + H2O <=> GDP + Diphosphate (R00336, EC 3.1.7.2). Catalysed by GTP diphosphokinase / guanosine-3',5'-bis(diphosphate) 3'-diphosphatase: spoT.
GDP <=> GTP. GTP + Pyruvate <=> GDP + Phosphoenolpyruvate (R00430, EC 2.7.1.40). Catalysed by pyruvate kinase: E05_12590.
GTP <=> 3',5'-Cyclic GMP. GTP <=> 3',5'-Cyclic GMP + Diphosphate (R00434, EC 4.6.1.1). Catalysed by adenylate cyclase, class 1: E05_20600.
GMP <=> Guanosine. ATP + Guanosine <=> ADP + GMP (R01228, EC 2.7.1.73). Catalysed by inosine kinase: E05_48290.
Guanine <=> GMP. GMP + Diphosphate <=> Guanine + 5-Phospho-alpha-D-ribose 1-diphosphate (R01229, EC 2.4.2.22, 2.4.2.8). Catalysed by hypoxanthine phosphoribosyltransferase: b0125 (E05_02550); xanthine phosphoribosyltransferase: gpt (E05_47400).
Xanthine <=> Xanthosine 5'-phosphate. Xanthosine 5'-phosphate + Diphosphate <=> Xanthine + 5-Phospho-alpha-D-ribose 1-diphosphate (R02142, EC 2.4.2.22, 2.4.2.8). Catalysed by hypoxanthine phosphoribosyltransferase: b0125; xanthine phosphoribosyltransferase: gpt.
Xanthosine 5'-phosphate <=> Xanthosine. Xanthosine 5'-phosphate + H2O <=> Xanthosine + Orthophosphate (R02719, EC 3.1.3.5). Catalysed by 5'-nucleotidase: E05_07820; 5'-nucleotidase / UDP-sugar diphosphatase: E05_48200.
Xanthosine <=> Xanthine. Xanthosine + Orthophosphate <=> Xanthine + alpha-D-Ribose 1-phosphate (R02297, EC 2.4.2.1). Catalysed by purine-nucleoside phosphorylase: deoD; purine/pyrimidine-nucleoside phosphorylase: E05_38280.
dGTP <=> Deoxyguanosine. dGTP + H2O <=> Deoxyguanosine + Triphosphate (R01856, EC 3.1.5.1). Catalysed by dGTPase: E05_02910.
Deoxyguanosine <=> dGMP. dGMP + H2O <=> Deoxyguanosine + Orthophosphate (R01968, EC 3.1.3.5, 3.1.3.89). Catalysed by 5'-nucleotidase: E05_07820; 5'-deoxynucleotidase: E05_23260; 5'-nucleotidase / UDP-sugar diphosphatase: E05_48200.
Deoxyguanosine <=> Guanine. Deoxyguanosine + Orthophosphate <=> Guanine + 2-Deoxy-D-ribose 1-phosphate (R01969, EC 2.4.2.1). Catalysed by purine-nucleoside phosphorylase: deoD.
GTP <=> dGTP. GTP + Formate <=> dGTP + CO2 + H2O (R11633, EC 1.1.98.6). Catalysed by ribonucleoside-triphosphate reductase (formate): E05_18890.
Dihydrofolate <=> Folate. Dihydrofolate + NAD+ <=> Folate + NADH + H+ (R02235, EC 1.5.1.3). Catalysed by dihydrofolate reductase: E05_44370.
Folate <=> Tetrahydrofolate. Tetrahydrofolate + 2 NAD+ <=> Folate + 2 NADH + 2 H+ (R00937, EC 1.5.1.3). Catalysed by dihydrofolate reductase: E05_44370.
Tetrahydrofolate <=> 10-Formyltetrahydrofolate. 10-Formyltetrahydrofolate + H2O <=> Formate + Tetrahydrofolate (R00944, EC 3.5.1.10). Catalysed by formyltetrahydrofolate deformylase: E05_15820.
Folinic acid <=> 5,10-Methenyltetrahydrofolate. ATP + Folinic acid + H+ <=> ADP + Orthophosphate + 5,10-Methenyltetrahydrofolate (R02301, EC 6.3.3.2). Catalysed by 5-formyltetrahydrofolate cyclo-ligase: E05_38930.
Tetrahydrofolate <=> 10-Formyltetrahydrofolate. L-Methionyl-tRNA + 10-Formyltetrahydrofolate <=> Tetrahydrofolate + N-Formylmethionyl-tRNA (R03940, EC 2.1.2.9). Catalysed by methionyl-tRNA formyltransferase: E05_40380.
Tetrahydrofolate <=> 5,10-Methenyltetrahydrofolate. 5'-Phosphoribosylglycinamide + 5,10-Methenyltetrahydrofolate + H2O <=> 5'-Phosphoribosyl-N-formylglycinamide + Tetrahydrofolate (R04326, EC 2.1.2.2). Catalysed by phosphoribosylglycinamide formyltransferase 1: E05_26300.
Folate <=> Tetrahydrofolate. Tetrahydrofolate + 2 NADP+ <=> Folate + 2 NADPH + 2 H+ (R00940, EC 1.5.1.3). Catalysed by dihydrofolate reductase: E05_44370.
Dihydrofolate <=> Folate. Dihydrofolate + NADP+ <=> Folate + NADPH + H+ (R02236, EC 1.5.1.3). Catalysed by dihydrofolate reductase: E05_44370.
Thiosulfate <=> Sulfite. Thiosulfate + Cyanide ion <=> Sulfite + Thiocyanate (R01931, EC 2.8.1.1). Catalysed by thiosulfate/3-mercaptopyruvate sulfurtransferase: E05_26810; thiosulfate sulfurtransferase: E05_41680.
P1,P4-Bis(5'-adenosyl)tetraphosphate <=> ADP. P1,P4-Bis(5'-adenosyl)tetraphosphate + H2O <=> 2 ADP (R00125, EC 3.6.1.41). Catalysed by bis(5'-nucleosyl)-tetraphosphatase (symmetrical): E05_44380.
Adenosine <=> Adenine. Adenosine + Orthophosphate <=> Adenine + alpha-D-Ribose 1-phosphate (R01561, EC 2.4.2.1). Catalysed by purine-nucleoside phosphorylase: deoD; purine/pyrimidine-nucleoside phosphorylase: E05_38280.
AMP <=> Adenine. AMP + Diphosphate <=> Adenine + 5-Phospho-alpha-D-ribose 1-diphosphate (R00190, EC 2.4.2.7). Catalysed by adenine phosphoribosyltransferase: E05_48400.
ATP <=> AMP. ATP + H2O <=> AMP + Diphosphate (R00087, EC 3.6.1.9). Catalysed by nucleoside triphosphate diphosphatase: E05_46150.
ATP <=> 3',5'-Cyclic AMP. ATP <=> 3',5'-Cyclic AMP + Diphosphate (R00089, EC 4.6.1.1). Catalysed by adenylate cyclase, class 1: E05_20600.
3',5'-Cyclic AMP <=> AMP. 3',5'-Cyclic AMP + H2O <=> AMP (R00191, EC 3.1.4.53). Catalysed by 3',5'-cyclic-AMP phosphodiesterase: E05_26180, E05_28120, E05_34330.
dATP <=> dADP. dATP + Pyruvate <=> dADP + Phosphoenolpyruvate (R01138, EC 2.7.1.40). Catalysed by pyruvate kinase: E05_12590.
dADP <=> dAMP. ATP + dAMP <=> ADP + dADP (R01547, EC 2.7.4.3). Catalysed by adenylate kinase: E05_48310.
dAMP <=> Deoxyadenosine. dAMP + H2O <=> Deoxyadenosine + Orthophosphate (R02088, EC 3.1.3.5, 3.1.3.89). Catalysed by 5'-nucleotidase: E05_07820; 5'-deoxynucleotidase: E05_23260; 5'-nucleotidase / UDP-sugar diphosphatase: E05_48200.
Deoxyadenosine <=> Deoxyinosine. Deoxyadenosine + H2O <=> Deoxyinosine + Ammonia (R02556, EC 3.5.4.4). Catalysed by adenosine deaminase: E05_13190.
Deoxyadenosine <=> Adenine. Deoxyadenosine + Orthophosphate <=> Adenine + 2-Deoxy-D-ribose 1-phosphate (R02557, EC 2.4.2.1). Catalysed by purine-nucleoside phosphorylase: deoD.
ATP <=> dATP. ATP + Formate <=> dATP + CO2 + H2O (R11634, EC 1.1.98.6). Catalysed by ribonucleoside-triphosphate reductase (formate): E05_18890.
Dimethyl sulfone <=> Methanesulfonic acid. Dimethyl sulfone + 2 Reduced FMN + 2 Oxygen <=> Methanesulfonic acid + Formaldehyde + 2 FMN + 2 H2O (R10203, EC 1.14.14.35). Catalysed by dimethylsulfone monooxygenase: E05_04150.
Methanesulfonic acid <=> Sulfite. Methanesulfonic acid + Reduced FMN + Oxygen <=> FMN + Sulfite + H2O + Formaldehyde (R10206, EC 1.14.14.34, 1.14.14.5). Catalysed by FMN reductase: E05_10930.
L-Methionine <=> L-Methionine S-oxide. L-Methionine + Thioredoxin disulfide + H2O <=> L-Methionine S-oxide + Thioredoxin (R02025, EC 1.8.4.14). Catalysed by L-methionine (R)-S-oxide reductase: E05_15070.
Cob(I)yrinate a,c diamide <=> Adenosyl cobyrinate a,c diamide. Cob(I)yrinate a,c diamide + ATP <=> Adenosyl cobyrinate a,c diamide + Triphosphate (R05220, EC 2.5.1.17). Catalysed by cob(I)alamin adenosyltransferase: E05_16240, btuR.
1-(5'-Phosphoribosyl)-5-amino-4-imidazolecarboxamide <=> 5-Amino-4-imidazolecarboxyamide. 1-(5'-Phosphoribosyl)-5-amino-4-imidazolecarboxamide + Diphosphate <=> 5-Amino-4-imidazolecarboxyamide + 5-Phospho-alpha-D-ribose 1-diphosphate (R04378, EC 2.4.2.7). Catalysed by adenine phosphoribosyltransferase: E05_48400.
IMP <=> Inosine. ATP + Inosine <=> ADP + IMP (R01131, EC 2.7.1.73). Catalysed by inosine kinase: E05_48290.
Hypoxanthine <=> Deoxyinosine. Deoxyinosine + Orthophosphate <=> Hypoxanthine + 2-Deoxy-D-ribose 1-phosphate (R02748, EC 2.4.2.1). Catalysed by purine-nucleoside phosphorylase: deoD.
IMP <=> Hypoxanthine. IMP + Diphosphate <=> Hypoxanthine + 5-Phospho-alpha-D-ribose 1-diphosphate (R01132, EC 2.4.2.8). Catalysed by hypoxanthine phosphoribosyltransferase: b0125.
IMP <=> GMP. IMP + Ammonia + NADP+ <=> GMP + NADPH + H+ (R01134, EC 1.7.1.7). Catalysed by GMP reductase: E05_02190.
Dimethylallyl diphosphate <=> tRNA containing 6-isopentenyladenosine. Dimethylallyl diphosphate + tRNA adenine <=> Diphosphate + tRNA containing 6-isopentenyladenosine (R01122, EC 2.5.1.75). Catalysed by tRNA dimethylallyltransferase: E05_29780.
3-Methyl-2-oxobutanoic acid <=> L-Valine. L-Valine + Pyruvate <=> 3-Methyl-2-oxobutanoic acid + L-Alanine (R01215, EC 2.6.1.66). Catalysed by alanine-synthesizing transaminase: E05_23270.
2-Oxobutanoate <=> Propanoyl-CoA. 2-Oxobutanoate + CoA <=> Propanoyl-CoA + Formate (R06987, EC 2.3.1.54). Catalysed by formate C-acetyltransferase: E05_10500.
alpha-D-Glucose <=> D-Fructose (R00878, EC 5.3.1.5). Catalysed by xylose isomerase: xylA (E05_28230).
D-Fructose <=> D-Fructose 6-phosphate. ATP + D-Fructose <=> ADP + D-Fructose 6-phosphate (R00760, EC 2.7.1.4). Catalysed by fructokinase: E05_38300.
D-Fructose 1-phosphate <=> Glycerone phosphate. D-Fructose 1-phosphate <=> Glycerone phosphate + D-Glyceraldehyde (R02568, EC 4.1.2.13). Catalysed by fructose-bisphosphate aldolase, class II: fbaA, E05_43690; fructose-bisphosphate aldolase, class I: E05_03270.
D-Fructose 1-phosphate <=> D-Fructose 1,6-bisphosphate. ATP + D-Fructose 1-phosphate <=> ADP + D-Fructose 1,6-bisphosphate (R13203, EC 2.7.1.56). Catalysed by 1-phosphofructokinase: E05_24030.
D-Mannose <=> D-Mannose 6-phosphate. Protein N(pi)-phospho-L-histidine + D-Mannose <=> Protein histidine + D-Mannose 6-phosphate (R02630, EC 2.7.1.191). Catalysed by mannose PTS system EIIAB component: E05_15250; mannose PTS system EIIC component: manY (E05_15240); mannose PTS system EIID component: manZ (E05_15230).
D-Fructose <=> D-Fructose 1-phosphate. Protein N(pi)-phospho-L-histidine + D-Fructose <=> Protein histidine + D-Fructose 1-phosphate (R03232, EC 2.7.1.202). Catalysed by fructose PTS system EIIA component: E05_43660; fructose PTS system EIIB component: E05_43670; fructose PTS system EIIBC or EIIC component: E05_24040.
alpha-D-Glucose <=> beta-D-Glucose (R01602, EC 5.1.3.3). Catalysed by aldose 1-epimerase: E05_08480.
beta-D-Glucose <=> beta-D-Glucose 6-phosphate. ATP + beta-D-Glucose <=> ADP + beta-D-Glucose 6-phosphate (R01600, EC 2.7.1.2). Catalysed by glucokinase: E05_18590.
alpha-D-Glucose 6-phosphate <=> alpha-D-Glucose. Protein N(pi)-phospho-L-histidine + D-Glucose <=> Protein histidine + alpha-D-Glucose 6-phosphate (R02738, EC 2.7.1.199). Catalysed by sugar PTS system EIIA component: E05_25510; glucose PTS system EIICB or EIICBA component: E05_36690, ptsG (E05_36700); maltose/glucose PTS system EIICB component: E05_13220, malX (E05_16430).
CTP <=> CMP. CTP + H2O <=> CMP + Diphosphate (R00515, EC 3.6.1.9, 3.6.1.-). Catalysed by nucleoside triphosphate diphosphatase: E05_46150; nucleoside triphosphate pyrophosphatase: E05_29470.
CMP <=> Cytidine. CMP + H2O <=> Cytidine + Orthophosphate (R00511, EC 3.1.3.5, 3.1.3.-). Catalysed by 5'-nucleotidase: E05_07820; pyrimidine 5'-nucleotidase: E05_34910; 5'-nucleotidase / UDP-sugar diphosphatase: E05_48200.
Cytidine <=> Uridine. Cytidine + H2O <=> Uridine + Ammonia (R01878, EC 3.5.4.5). Catalysed by cytidine deaminase: E05_24280.
Uracil <=> Cytosine. Cytosine + H2O <=> Uracil + Ammonia (R00974, EC 3.5.4.1). Catalysed by cytosine/creatinine deaminase: E05_38140, E05_41140.
Cytidine <=> Cytosine. Cytidine + Orthophosphate <=> Cytosine + alpha-D-Ribose 1-phosphate (R02296, EC 2.4.2.2). Catalysed by purine/pyrimidine-nucleoside phosphorylase: E05_38280.
CMP <=> Cytidine. ATP + Cytidine <=> ADP + CMP (R00513, EC 2.7.1.48). Catalysed by uridine kinase: E05_49890.
CMP <=> Cytidine. UTP + Cytidine <=> UDP + CMP (R00516). Catalysed by uridine kinase: E05_49890.
CMP <=> Cytidine. GTP + Cytidine <=> GDP + CMP (R00517, EC 2.7.1.48). Catalysed by uridine kinase: E05_49890.
CMP <=> Cytidine. dATP + Cytidine <=> dADP + CMP (R01548). Catalysed by uridine kinase: E05_49890.
CMP <=> Cytidine. dGTP + Cytidine <=> dGDP + CMP (R02091). Catalysed by uridine kinase: E05_49890.
CMP <=> Cytidine. dCTP + Cytidine <=> dCDP + CMP (R02371). Catalysed by uridine kinase: E05_49890.
CMP <=> Cytidine. dUTP + Cytidine <=> dUDP + CMP (R02372). Catalysed by uridine kinase: E05_49890.
CDP <=> CMP. ATP + CMP <=> ADP + CDP (R00512, EC 2.7.4.25). Catalysed by CMP/dCMP kinase: E05_10560.
dCTP <=> dUTP. dCTP + H2O <=> dUTP + Ammonia (R02325, EC 3.5.4.13). Catalysed by dCTP deaminase: dcd (E05_49880).
dUDP <=> dUMP. ATP + dUMP <=> ADP + dUDP (R02098, EC 2.7.4.9). Catalysed by dTMP kinase: E05_36740.
dUTP <=> UTP. UTP + Formate <=> dUTP + CO2 + H2O (R11635, EC 1.1.98.6). Catalysed by ribonucleoside-triphosphate reductase (formate): E05_18890.
CTP <=> dCTP. CTP + Formate <=> dCTP + CO2 + H2O (R11636, EC 1.1.98.6). Catalysed by ribonucleoside-triphosphate reductase (formate): E05_18890.
L-Serine <=> Dehydroalanine. L-Serine <=> Dehydroalanine + H2O (R00590, EC 4.3.1.17). Catalysed by L-serine dehydratase: E05_15310.
L-Serine <=> 5,10-Methylenetetrahydromethanopterin. L-Serine + 5,6,7,8-Tetrahydromethanopterin <=> 5,10-Methylenetetrahydromethanopterin + Glycine + H2O (R09099, EC 2.1.2.1). Catalysed by glycine hydroxymethyltransferase: E05_26990.
Chitobiose <=> N-Acetyl-D-glucosamine. Chitobiose + H2O <=> 2 N-Acetyl-D-glucosamine (R00022, EC 3.2.1.52). Catalysed by beta-N-acetylhexosaminidase: E05_36640; hexosaminidase: E05_18860.
Uroporphyrinogen I <=> Coproporphyrinogen I. Uroporphyrinogen I <=> Coproporphyrinogen I + 4 CO2 (R04972, EC 4.1.1.37). Catalysed by uroporphyrinogen decarboxylase: E05_00860.
Heme <=> Heme O. Heme + H2O + trans,trans-Farnesyl diphosphate <=> Heme O + Diphosphate (R07411, EC 2.5.1.141). Catalysed by heme o synthase: E05_48880.
Hydroxyproline <=> L-1-Pyrroline-3-hydroxy-5-carboxylate. Hydroxyproline + NAD+ <=> L-1-Pyrroline-3-hydroxy-5-carboxylate + NADH + H+ (R03291, EC 1.5.1.2). Catalysed by pyrroline-5-carboxylate reductase: E05_38190.
Hydroxyproline <=> L-1-Pyrroline-3-hydroxy-5-carboxylate. Hydroxyproline + NADP+ <=> L-1-Pyrroline-3-hydroxy-5-carboxylate + NADPH + H+ (R03293, EC 1.5.1.2). Catalysed by pyrroline-5-carboxylate reductase: E05_38190.
alpha-D-Ribose 1-phosphate <=> D-Ribose 5-phosphate (R01057, EC 5.4.2.2, 5.4.2.7). Catalysed by phosphoglucomutase: E05_07960; phosphopentomutase: E05_50730.
UMP <=> UTP. UTP + H2O <=> UMP + Diphosphate (R00662, EC 3.6.1.9, 3.6.1.-). Catalysed by nucleoside triphosphate diphosphatase: E05_46150; nucleoside triphosphate pyrophosphatase: E05_29470; UTP pyrophosphatase: E05_17580.
